# Cardiolipin Biosynthesis CL(a-13:0/i-20:0/i-18:0/a-13:0)[rac] (PW498833)

Organism: Homo sapiens
Category: Metabolic

## Description
Cardiolipin (CL) is an important component of the inner mitochondrial membrane where it constitutes about 20% of the total lipid composition. It is essential for the optimal function of numerous enzymes that are involved in mitochondrial energy metabolism (Wikipedia). Cardiolipin biosynthesis occurs mainly in the mitochondria, but there also exists an alternative synthesis route for CDP-diacylglycerol that takes place in the endoplasmic reticulum. This second route may supplement this pathway. All membrane-localized enzymes are coloured dark green in the image. First, dihydroxyacetone phosphate (or glycerone phosphate) from glycolysis is used by the cytosolic enzyme glycerol-3-phosphate dehydrogenase [NAD(+)] to synthesize sn-glycerol 3-phosphate. Second, the mitochondrial outer membrane enzyme glycerol-3-phosphate acyltransferase esterifies an acyl-group to the sn-1 position of sn-glycerol 3-phosphate to form 1-acyl-sn-glycerol 3-phosphate (lysophosphatidic acid or LPA). Third, the enzyme 1-acyl-sn-glycerol-3-phosphate acyltransferase converts LPA into phosphatidic acid (PA or 1,2-diacyl-sn-glycerol 3-phosphate) by esterifying an acyl-group to the sn-2 position of the glycerol backbone. PA is then transferred to the inner mitochondrial membrane to continue cardiolipin synthesis. Fourth, magnesium-dependent phosphatidate cytidylyltransferase catalyzes the conversion of PA into CDP-diacylglycerol. Fifth, CDP-diacylglycerol--glycerol-3-phosphate 3-phosphatidyltransferase synthesizes phosphatidylglycerophosphate (PGP). Sixth, phosphatidylglycerophosphatase and protein-tyrosine phosphatase dephosphorylates PGP to form phosphatidylglycerol (PG). Last, cardiolipin synthase catalyzes the synthesis of cardiolipin by transferring a phosphatidyl group from a second CDP-diacylglycerol to PG. It requires a divalent metal cation cofactor.

## Proteins
Glycerol-3-phosphate dehydrogenase [NAD(+)], cytoplasmic (GPD1, P21695); 1-Acyl-sn-glycerol-3-phosphate acyltransferase epsilon (AGPAT5, Q9NUQ2); Phosphatidate cytidylyltransferase 2 (CDS2, O95674); CDP-diacylglycerol--glycerol-3-phosphate 3-phosphatidyltransferase, mitochondrial (PGS1, Q32NB8); Phosphatidylglycerophosphatase and protein-tyrosine phosphatase 1 (PTPMT1, Q8WUK0); Cardiolipin synthase (CRLS1, Q9UJA2); Glycerol-3-phosphate acyltransferase

## Genes in the diagram
GPAM

## Metabolites
Anteisotridecanoyl-CoA; CDP-DG(a-13:0/i-20:0); CDP-DG(i-18:0/a-13:0); Coenzyme A; Cytidine monophosphate; Cytidine triphosphate; Dihydroxyacetone phosphate; Glycerol 3-phosphate; Hydrogen Ion; Isoeicosanoyl-CoA; LysoPA(a-13:0/0:0); NAD; NADH; PA(a-13:0/i-20:0); PG(16:0/16:0); PGP(a-13:0/i-20:0); Phosphate; Pyrophosphate; Water

## Reactions among these elements
1. Dihydroxyacetone phosphate + NADH => Glycerol 3-phosphate + NAD; catalysed by Glycerol-3-phosphate dehydrogenase [NAD(+)], cytoplasmic (GPD1)
2. Anteisotridecanoyl-CoA + Glycerol 3-phosphate => Coenzyme A + LysoPA(a-13:0/0:0); catalysed by Glycerol-3-phosphate acyltransferase (GPAM)
3. LysoPA(a-13:0/0:0) + Isoeicosanoyl-CoA => PA(a-13:0/i-20:0) + Coenzyme A; catalysed by 1-Acyl-sn-glycerol-3-phosphate acyltransferase epsilon (AGPAT5)
4. Cytidine triphosphate + PA(a-13:0/i-20:0) => Pyrophosphate + CDP-DG(a-13:0/i-20:0); catalysed by Phosphatidate cytidylyltransferase 2 (CDS2)
5. CDP-DG(a-13:0/i-20:0) + Glycerol 3-phosphate => PGP(a-13:0/i-20:0) + Cytidine monophosphate; catalysed by CDP-diacylglycerol--glycerol-3-phosphate 3-phosphatidyltransferase, mitochondrial (PGS1)

## References
PMID 16678169, PMID 21173190, PMID 22409430